Model Exported from COBRA Toolbox (emilpaulitz/PCM): Water-water cycle (part 205 of 206)
Organism: an organism or community that the file does not name
4779 reactions and 70 genes.

4727. photosystem II, EC 1.10.3.9
   2 H2O, water [chloroplast] + 4 H+, proton [chloroplast] + 4 Photon [chloroplast] + 2 Plastoquinone-9 [chloroplast] + 0.00847227 prot_G00024 [chloroplast] + 0.00585607 prot_G00137 [chloroplast] + 0.00852701 prot_G00232 [chloroplast] + 0.0043989 prot_G00284 [chloroplast] + 0.00411388 prot_G00503 [chloroplast] + 0.00354605 prot_G00579 [chloroplast] + 0.00334461 prot_G00816 [chloroplast] + 0.00721216 prot_G01079 [chloroplast] + 0.0106338 prot_G01365 [chloroplast] + 0.0266649 prot_G01619 [chloroplast] + 0.0170967 prot_G01673 [chloroplast] + 0.0033811 prot_G01740 [chloroplast] + 0.0118793 prot_G01761 [chloroplast] + 0.0144323 prot_P56761 [chloroplast] + 0.00342562 prot_P56779 [chloroplast] + 0.00150243 prot_P56781 [chloroplast] + 0.0025454 prot_P56782 [chloroplast] + 0.00239724 prot_P56790 [chloroplast] + 0.00163125 prot_P60129 [chloroplast] + 0.00139477 prot_P61839 [chloroplast] + 0.00161446 prot_P62095 [chloroplast] + 0.00152104 prot_P62100 [chloroplast] + 0.00138054 prot_P62109 [chloroplast] + 0.00172321 prot_P62113 [chloroplast] => O2, oxygen [chloroplast] + 4 H+, proton [thylakoidLumen] + 2 Plastoquinol-9 [chloroplast]
   Genes: ATTanz_1_CG10500 and ATTanz_1_CG11160 and ATTanz_1_CG11250 and ATTanz_1_CG12230 and ATTanz_1_1G15490 and ATTanz_1_1G42390 and ATTanz_1_1G59910 and ATTanz_1_1G70640 and ATTanz_1_2G14190 and ATTanz_1_2G29960 and ATTanz_1_3G30260 and ATTanz_1_4G28350 and ATTanz_1_5G66040 and AtCg00070 and AtCg00080 and AtCg00220 and AtCg00270 and AtCg00300 and AtCg00550 and AtCg00560 and AtCg00570 and AtCg00580 and AtCg00690 and AtCg00700

4728. photosystem II, EC 1.10.3.9
   2 H2O, water [chloroplast] + 4 H+, proton [chloroplast] + 4 Photon [chloroplast] + 2 Plastoquinone-9 [chloroplast] + 0.00847227 prot_G00024 [chloroplast] + 0.00585607 prot_G00137 [chloroplast] + 0.00852701 prot_G00232 [chloroplast] + 0.0043989 prot_G00284 [chloroplast] + 0.00411388 prot_G00503 [chloroplast] + 0.00354605 prot_G00579 [chloroplast] + 0.00334461 prot_G00816 [chloroplast] + 0.00721216 prot_G01079 [chloroplast] + 0.0106338 prot_G01365 [chloroplast] + 0.0266649 prot_G01619 [chloroplast] + 0.0170967 prot_G01639 [chloroplast] + 0.0118793 prot_G01726 [chloroplast] + 0.0033811 prot_G01765 [chloroplast] + 0.0144323 prot_P56761 [chloroplast] + 0.00342562 prot_P56779 [chloroplast] + 0.00150243 prot_P56781 [chloroplast] + 0.0025454 prot_P56782 [chloroplast] + 0.00239724 prot_P56790 [chloroplast] + 0.00163125 prot_P60129 [chloroplast] + 0.00139477 prot_P61839 [chloroplast] + 0.00161446 prot_P62095 [chloroplast] + 0.00152104 prot_P62100 [chloroplast] + 0.00138054 prot_P62109 [chloroplast] + 0.00172321 prot_P62113 [chloroplast] => O2, oxygen [chloroplast] + 4 H+, proton [thylakoidLumen] + 2 Plastoquinol-9 [chloroplast]
   Genes: ATTanz_1_CG10040 and ATTanz_1_CG10500 and ATTanz_1_CG10930 and ATTanz_1_CG11360 and ATTanz_1_1G15490 and ATTanz_1_1G42390 and ATTanz_1_1G59910 and ATTanz_1_1G70640 and ATTanz_1_2G14190 and ATTanz_1_2G29960 and ATTanz_1_3G30260 and ATTanz_1_4G28350 and ATTanz_1_5G66040 and AtCg00070 and AtCg00080 and AtCg00220 and AtCg00270 and AtCg00300 and AtCg00550 and AtCg00560 and AtCg00570 and AtCg00580 and AtCg00690 and AtCg00700

4729. photosystem II, EC 1.10.3.9
   2 H2O, water [chloroplast] + 4 H+, proton [chloroplast] + 4 Photon [chloroplast] + 2 Plastoquinone-9 [chloroplast] + 0.00847227 prot_G00024 [chloroplast] + 0.00585607 prot_G00137 [chloroplast] + 0.00852701 prot_G00232 [chloroplast] + 0.0043989 prot_G00284 [chloroplast] + 0.00411388 prot_G00503 [chloroplast] + 0.00354605 prot_G00579 [chloroplast] + 0.00334461 prot_G00816 [chloroplast] + 0.00721216 prot_G01079 [chloroplast] + 0.0106338 prot_G01365 [chloroplast] + 0.0033811 prot_G01568 [chloroplast] + 0.0106965 prot_G01588 [chloroplast] + 0.0170967 prot_G01639 [chloroplast] + 0.0266649 prot_G01696 [chloroplast] + 0.0144323 prot_P56761 [chloroplast] + 0.00342562 prot_P56779 [chloroplast] + 0.00150243 prot_P56781 [chloroplast] + 0.0025454 prot_P56782 [chloroplast] + 0.00239724 prot_P56790 [chloroplast] + 0.00163125 prot_P60129 [chloroplast] + 0.00139477 prot_P61839 [chloroplast] + 0.00161446 prot_P62095 [chloroplast] + 0.00152104 prot_P62100 [chloroplast] + 0.00138054 prot_P62109 [chloroplast] + 0.00172321 prot_P62113 [chloroplast] => O2, oxygen [chloroplast] + 4 H+, proton [thylakoidLumen] + 2 Plastoquinol-9 [chloroplast]
   Genes: ATTanz_1_CG10360 and ATTanz_1_CG10590 and ATTanz_1_CG10930 and ATTanz_1_CG10940 and ATTanz_1_1G15490 and ATTanz_1_1G42390 and ATTanz_1_1G59910 and ATTanz_1_1G70640 and ATTanz_1_2G14190 and ATTanz_1_2G29960 and ATTanz_1_3G30260 and ATTanz_1_4G28350 and ATTanz_1_5G66040 and AtCg00070 and AtCg00080 and AtCg00220 and AtCg00270 and AtCg00300 and AtCg00550 and AtCg00560 and AtCg00570 and AtCg00580 and AtCg00690 and AtCg00700

4730. photosystem II, EC 1.10.3.9
   2 H2O, water [chloroplast] + 4 H+, proton [chloroplast] + 4 Photon [chloroplast] + 2 Plastoquinone-9 [chloroplast] + 0.00847227 prot_G00024 [chloroplast] + 0.00585607 prot_G00137 [chloroplast] + 0.00852701 prot_G00232 [chloroplast] + 0.0043989 prot_G00284 [chloroplast] + 0.00411388 prot_G00503 [chloroplast] + 0.00354605 prot_G00579 [chloroplast] + 0.00334461 prot_G00816 [chloroplast] + 0.00721216 prot_G01079 [chloroplast] + 0.0106338 prot_G01365 [chloroplast] + 0.0033811 prot_G01568 [chloroplast] + 0.0118793 prot_G01589 [chloroplast] + 0.0170967 prot_G01717 [chloroplast] + 0.014829 prot_G01779 [chloroplast] + 0.0144323 prot_P56761 [chloroplast] + 0.00342562 prot_P56779 [chloroplast] + 0.00150243 prot_P56781 [chloroplast] + 0.0025454 prot_P56782 [chloroplast] + 0.00239724 prot_P56790 [chloroplast] + 0.00163125 prot_P60129 [chloroplast] + 0.00139477 prot_P61839 [chloroplast] + 0.00161446 prot_P62095 [chloroplast] + 0.00152104 prot_P62100 [chloroplast] + 0.00138054 prot_P62109 [chloroplast] + 0.00172321 prot_P62113 [chloroplast] => O2, oxygen [chloroplast] + 4 H+, proton [thylakoidLumen] + 2 Plastoquinol-9 [chloroplast]
   Genes: ATTanz_1_CG10300 and ATTanz_1_CG10430 and ATTanz_1_CG10940 and ATTanz_1_CG11150 and ATTanz_1_1G15490 and ATTanz_1_1G42390 and ATTanz_1_1G59910 and ATTanz_1_1G70640 and ATTanz_1_2G14190 and ATTanz_1_2G29960 and ATTanz_1_3G30260 and ATTanz_1_4G28350 and ATTanz_1_5G66040 and AtCg00070 and AtCg00080 and AtCg00220 and AtCg00270 and AtCg00300 and AtCg00550 and AtCg00560 and AtCg00570 and AtCg00580 and AtCg00690 and AtCg00700

4731. photosystem II, EC 1.10.3.9
   2 H2O, water [chloroplast] + 4 H+, proton [chloroplast] + 4 Photon [chloroplast] + 2 Plastoquinone-9 [chloroplast] + 0.00847227 prot_G00024 [chloroplast] + 0.00585607 prot_G00137 [chloroplast] + 0.00852701 prot_G00232 [chloroplast] + 0.0043989 prot_G00284 [chloroplast] + 0.00411388 prot_G00503 [chloroplast] + 0.00354605 prot_G00579 [chloroplast] + 0.00334461 prot_G00816 [chloroplast] + 0.00721216 prot_G01079 [chloroplast] + 0.0106338 prot_G01365 [chloroplast] + 0.0118793 prot_G01589 [chloroplast] + 0.0170967 prot_G01639 [chloroplast] + 0.0033811 prot_G01740 [chloroplast] + 0.014829 prot_G01779 [chloroplast] + 0.0144323 prot_P56761 [chloroplast] + 0.00342562 prot_P56779 [chloroplast] + 0.00150243 prot_P56781 [chloroplast] + 0.0025454 prot_P56782 [chloroplast] + 0.00239724 prot_P56790 [chloroplast] + 0.00163125 prot_P60129 [chloroplast] + 0.00139477 prot_P61839 [chloroplast] + 0.00161446 prot_P62095 [chloroplast] + 0.00152104 prot_P62100 [chloroplast] + 0.00138054 prot_P62109 [chloroplast] + 0.00172321 prot_P62113 [chloroplast] => O2, oxygen [chloroplast] + 4 H+, proton [thylakoidLumen] + 2 Plastoquinol-9 [chloroplast]
   Genes: ATTanz_1_CG10300 and ATTanz_1_CG10430 and ATTanz_1_CG10930 and ATTanz_1_CG11160 and ATTanz_1_1G15490 and ATTanz_1_1G42390 and ATTanz_1_1G59910 and ATTanz_1_1G70640 and ATTanz_1_2G14190 and ATTanz_1_2G29960 and ATTanz_1_3G30260 and ATTanz_1_4G28350 and ATTanz_1_5G66040 and AtCg00070 and AtCg00080 and AtCg00220 and AtCg00270 and AtCg00300 and AtCg00550 and AtCg00560 and AtCg00570 and AtCg00580 and AtCg00690 and AtCg00700

4732. photosystem II, EC 1.10.3.9
   2 H2O, water [chloroplast] + 4 H+, proton [chloroplast] + 4 Photon [chloroplast] + 2 Plastoquinone-9 [chloroplast] + 0.00847227 prot_G00024 [chloroplast] + 0.00585607 prot_G00137 [chloroplast] + 0.00852701 prot_G00232 [chloroplast] + 0.0043989 prot_G00284 [chloroplast] + 0.00411388 prot_G00503 [chloroplast] + 0.00354605 prot_G00579 [chloroplast] + 0.00334461 prot_G00816 [chloroplast] + 0.00721216 prot_G01079 [chloroplast] + 0.0106338 prot_G01365 [chloroplast] + 0.0162694 prot_G01576 [chloroplast] + 0.0118793 prot_G01589 [chloroplast] + 0.0033811 prot_G01765 [chloroplast] + 0.014829 prot_G01779 [chloroplast] + 0.0144323 prot_P56761 [chloroplast] + 0.00342562 prot_P56779 [chloroplast] + 0.00150243 prot_P56781 [chloroplast] + 0.0025454 prot_P56782 [chloroplast] + 0.00239724 prot_P56790 [chloroplast] + 0.00163125 prot_P60129 [chloroplast] + 0.00139477 prot_P61839 [chloroplast] + 0.00161446 prot_P62095 [chloroplast] + 0.00152104 prot_P62100 [chloroplast] + 0.00138054 prot_P62109 [chloroplast] + 0.00172321 prot_P62113 [chloroplast] => O2, oxygen [chloroplast] + 4 H+, proton [thylakoidLumen] + 2 Plastoquinol-9 [chloroplast]
   Genes: ATTanz_1_CG10300 and ATTanz_1_CG10430 and ATTanz_1_CG10730 and ATTanz_1_CG11360 and ATTanz_1_1G15490 and ATTanz_1_1G42390 and ATTanz_1_1G59910 and ATTanz_1_1G70640 and ATTanz_1_2G14190 and ATTanz_1_2G29960 and ATTanz_1_3G30260 and ATTanz_1_4G28350 and ATTanz_1_5G66040 and AtCg00070 and AtCg00080 and AtCg00220 and AtCg00270 and AtCg00300 and AtCg00550 and AtCg00560 and AtCg00570 and AtCg00580 and AtCg00690 and AtCg00700

4733. photosystem II, EC 1.10.3.9
   2 H2O, water [chloroplast] + 4 H+, proton [chloroplast] + 4 Photon [chloroplast] + 2 Plastoquinone-9 [chloroplast] + 0.00847227 prot_G00024 [chloroplast] + 0.00585607 prot_G00137 [chloroplast] + 0.00852701 prot_G00232 [chloroplast] + 0.0043989 prot_G00284 [chloroplast] + 0.00411388 prot_G00503 [chloroplast] + 0.00354605 prot_G00579 [chloroplast] + 0.00334461 prot_G00816 [chloroplast] + 0.00721216 prot_G01079 [chloroplast] + 0.0106338 prot_G01365 [chloroplast] + 0.0033811 prot_G01568 [chloroplast] + 0.0266649 prot_G01698 [chloroplast] + 0.0118793 prot_G01706 [chloroplast] + 0.0170967 prot_G01717 [chloroplast] + 0.0144323 prot_P56761 [chloroplast] + 0.00342562 prot_P56779 [chloroplast] + 0.00150243 prot_P56781 [chloroplast] + 0.0025454 prot_P56782 [chloroplast] + 0.00239724 prot_P56790 [chloroplast] + 0.00163125 prot_P60129 [chloroplast] + 0.00139477 prot_P61839 [chloroplast] + 0.00161446 prot_P62095 [chloroplast] + 0.00152104 prot_P62100 [chloroplast] + 0.00138054 prot_P62109 [chloroplast] + 0.00172321 prot_P62113 [chloroplast] => O2, oxygen [chloroplast] + 4 H+, proton [thylakoidLumen] + 2 Plastoquinol-9 [chloroplast]
   Genes: ATTanz_1_CG10190 and ATTanz_1_CG10540 and ATTanz_1_CG10940 and ATTanz_1_CG11150 and ATTanz_1_1G15490 and ATTanz_1_1G42390 and ATTanz_1_1G59910 and ATTanz_1_1G70640 and ATTanz_1_2G14190 and ATTanz_1_2G29960 and ATTanz_1_3G30260 and ATTanz_1_4G28350 and ATTanz_1_5G66040 and AtCg00070 and AtCg00080 and AtCg00220 and AtCg00270 and AtCg00300 and AtCg00550 and AtCg00560 and AtCg00570 and AtCg00580 and AtCg00690 and AtCg00700

4734. photosystem II, EC 1.10.3.9
   2 H2O, water [chloroplast] + 4 H+, proton [chloroplast] + 4 Photon [chloroplast] + 2 Plastoquinone-9 [chloroplast] + 0.00847227 prot_G00024 [chloroplast] + 0.00585607 prot_G00137 [chloroplast] + 0.00852701 prot_G00232 [chloroplast] + 0.0043989 prot_G00284 [chloroplast] + 0.00411388 prot_G00503 [chloroplast] + 0.00354605 prot_G00579 [chloroplast] + 0.00334461 prot_G00816 [chloroplast] + 0.00721216 prot_G01079 [chloroplast] + 0.0106338 prot_G01365 [chloroplast] + 0.0170967 prot_G01639 [chloroplast] + 0.0266649 prot_G01698 [chloroplast] + 0.0118793 prot_G01706 [chloroplast] + 0.0033811 prot_G01740 [chloroplast] + 0.0144323 prot_P56761 [chloroplast] + 0.00342562 prot_P56779 [chloroplast] + 0.00150243 prot_P56781 [chloroplast] + 0.0025454 prot_P56782 [chloroplast] + 0.00239724 prot_P56790 [chloroplast] + 0.00163125 prot_P60129 [chloroplast] + 0.00139477 prot_P61839 [chloroplast] + 0.00161446 prot_P62095 [chloroplast] + 0.00152104 prot_P62100 [chloroplast] + 0.00138054 prot_P62109 [chloroplast] + 0.00172321 prot_P62113 [chloroplast] => O2, oxygen [chloroplast] + 4 H+, proton [thylakoidLumen] + 2 Plastoquinol-9 [chloroplast]
   Genes: ATTanz_1_CG10190 and ATTanz_1_CG10540 and ATTanz_1_CG10930 and ATTanz_1_CG11160 and ATTanz_1_1G15490 and ATTanz_1_1G42390 and ATTanz_1_1G59910 and ATTanz_1_1G70640 and ATTanz_1_2G14190 and ATTanz_1_2G29960 and ATTanz_1_3G30260 and ATTanz_1_4G28350 and ATTanz_1_5G66040 and AtCg00070 and AtCg00080 and AtCg00220 and AtCg00270 and AtCg00300 and AtCg00550 and AtCg00560 and AtCg00570 and AtCg00580 and AtCg00690 and AtCg00700

4735. photosystem II, EC 1.10.3.9
   2 H2O, water [chloroplast] + 4 H+, proton [chloroplast] + 4 Photon [chloroplast] + 2 Plastoquinone-9 [chloroplast] + 0.00847227 prot_G00024 [chloroplast] + 0.00585607 prot_G00137 [chloroplast] + 0.00852701 prot_G00232 [chloroplast] + 0.0043989 prot_G00284 [chloroplast] + 0.00411388 prot_G00503 [chloroplast] + 0.00354605 prot_G00579 [chloroplast] + 0.00334461 prot_G00816 [chloroplast] + 0.00721216 prot_G01079 [chloroplast] + 0.0106338 prot_G01365 [chloroplast] + 0.0162694 prot_G01576 [chloroplast] + 0.0266649 prot_G01698 [chloroplast] + 0.0118793 prot_G01706 [chloroplast] + 0.0033811 prot_G01765 [chloroplast] + 0.0144323 prot_P56761 [chloroplast] + 0.00342562 prot_P56779 [chloroplast] + 0.00150243 prot_P56781 [chloroplast] + 0.0025454 prot_P56782 [chloroplast] + 0.00239724 prot_P56790 [chloroplast] + 0.00163125 prot_P60129 [chloroplast] + 0.00139477 prot_P61839 [chloroplast] + 0.00161446 prot_P62095 [chloroplast] + 0.00152104 prot_P62100 [chloroplast] + 0.00138054 prot_P62109 [chloroplast] + 0.00172321 prot_P62113 [chloroplast] => O2, oxygen [chloroplast] + 4 H+, proton [thylakoidLumen] + 2 Plastoquinol-9 [chloroplast]
   Genes: ATTanz_1_CG10190 and ATTanz_1_CG10540 and ATTanz_1_CG10730 and ATTanz_1_CG11360 and ATTanz_1_1G15490 and ATTanz_1_1G42390 and ATTanz_1_1G59910 and ATTanz_1_1G70640 and ATTanz_1_2G14190 and ATTanz_1_2G29960 and ATTanz_1_3G30260 and ATTanz_1_4G28350 and ATTanz_1_5G66040 and AtCg00070 and AtCg00080 and AtCg00220 and AtCg00270 and AtCg00300 and AtCg00550 and AtCg00560 and AtCg00570 and AtCg00580 and AtCg00690 and AtCg00700

4736. photosystem II, EC 1.10.3.9
   2 H2O, water [chloroplast] + 4 H+, proton [chloroplast] + 4 Photon [chloroplast] + 2 Plastoquinone-9 [chloroplast] + 0.00847227 prot_G00024 [chloroplast] + 0.00585607 prot_G00137 [chloroplast] + 0.00852701 prot_G00232 [chloroplast] + 0.0043989 prot_G00284 [chloroplast] + 0.00411388 prot_G00503 [chloroplast] + 0.00354605 prot_G00579 [chloroplast] + 0.00334461 prot_G00816 [chloroplast] + 0.00721216 prot_G01079 [chloroplast] + 0.0106338 prot_G01365 [chloroplast] + 0.0033811 prot_G01636 [chloroplast] + 0.0266649 prot_G01696 [chloroplast] + 0.0170967 prot_G01717 [chloroplast] + 0.0118793 prot_G01726 [chloroplast] + 0.0144323 prot_P56761 [chloroplast] + 0.00342562 prot_P56779 [chloroplast] + 0.00150243 prot_P56781 [chloroplast] + 0.0025454 prot_P56782 [chloroplast] + 0.00239724 prot_P56790 [chloroplast] + 0.00163125 prot_P60129 [chloroplast] + 0.00139477 prot_P61839 [chloroplast] + 0.00161446 prot_P62095 [chloroplast] + 0.00152104 prot_P62100 [chloroplast] + 0.00138054 prot_P62109 [chloroplast] + 0.00172321 prot_P62113 [chloroplast] => O2, oxygen [chloroplast] + 4 H+, proton [thylakoidLumen] + 2 Plastoquinol-9 [chloroplast]
   Genes: ATTanz_1_CG10040 and ATTanz_1_CG10590 and ATTanz_1_CG11040 and ATTanz_1_CG11150 and ATTanz_1_1G15490 and ATTanz_1_1G42390 and ATTanz_1_1G59910 and ATTanz_1_1G70640 and ATTanz_1_2G14190 and ATTanz_1_2G29960 and ATTanz_1_3G30260 and ATTanz_1_4G28350 and ATTanz_1_5G66040 and AtCg00070 and AtCg00080 and AtCg00220 and AtCg00270 and AtCg00300 and AtCg00550 and AtCg00560 and AtCg00570 and AtCg00580 and AtCg00690 and AtCg00700

4737. photosystem II, EC 1.10.3.9
   2 H2O, water [chloroplast] + 4 H+, proton [chloroplast] + 4 Photon [chloroplast] + 2 Plastoquinone-9 [chloroplast] + 0.00847227 prot_G00024 [chloroplast] + 0.00585607 prot_G00137 [chloroplast] + 0.00852701 prot_G00232 [chloroplast] + 0.0043989 prot_G00284 [chloroplast] + 0.00411388 prot_G00503 [chloroplast] + 0.00354605 prot_G00579 [chloroplast] + 0.00334461 prot_G00816 [chloroplast] + 0.00721216 prot_G01079 [chloroplast] + 0.0106338 prot_G01365 [chloroplast] + 0.0170967 prot_G01601 [chloroplast] + 0.0266649 prot_G01696 [chloroplast] + 0.0118793 prot_G01726 [chloroplast] + 0.0033811 prot_G01740 [chloroplast] + 0.0144323 prot_P56761 [chloroplast] + 0.00342562 prot_P56779 [chloroplast] + 0.00150243 prot_P56781 [chloroplast] + 0.0025454 prot_P56782 [chloroplast] + 0.00239724 prot_P56790 [chloroplast] + 0.00163125 prot_P60129 [chloroplast] + 0.00139477 prot_P61839 [chloroplast] + 0.00161446 prot_P62095 [chloroplast] + 0.00152104 prot_P62100 [chloroplast] + 0.00138054 prot_P62109 [chloroplast] + 0.00172321 prot_P62113 [chloroplast] => O2, oxygen [chloroplast] + 4 H+, proton [thylakoidLumen] + 2 Plastoquinol-9 [chloroplast]
   Genes: ATTanz_1_CG10040 and ATTanz_1_CG10590 and ATTanz_1_CG11030 and ATTanz_1_CG11160 and ATTanz_1_1G15490 and ATTanz_1_1G42390 and ATTanz_1_1G59910 and ATTanz_1_1G70640 and ATTanz_1_2G14190 and ATTanz_1_2G29960 and ATTanz_1_3G30260 and ATTanz_1_4G28350 and ATTanz_1_5G66040 and AtCg00070 and AtCg00080 and AtCg00220 and AtCg00270 and AtCg00300 and AtCg00550 and AtCg00560 and AtCg00570 and AtCg00580 and AtCg00690 and AtCg00700

4738. photosystem II, EC 1.10.3.9
   2 H2O, water [chloroplast] + 4 H+, proton [chloroplast] + 4 Photon [chloroplast] + 2 Plastoquinone-9 [chloroplast] + 0.00847227 prot_G00024 [chloroplast] + 0.00585607 prot_G00137 [chloroplast] + 0.00852701 prot_G00232 [chloroplast] + 0.0043989 prot_G00284 [chloroplast] + 0.00411388 prot_G00503 [chloroplast] + 0.00354605 prot_G00579 [chloroplast] + 0.00334461 prot_G00816 [chloroplast] + 0.00721216 prot_G01079 [chloroplast] + 0.0106338 prot_G01365 [chloroplast] + 0.0266649 prot_G01619 [chloroplast] + 0.0033811 prot_G01664 [chloroplast] + 0.0170967 prot_G01717 [chloroplast] + 0.0118793 prot_G01761 [chloroplast] + 0.0144323 prot_P56761 [chloroplast] + 0.00342562 prot_P56779 [chloroplast] + 0.00150243 prot_P56781 [chloroplast] + 0.0025454 prot_P56782 [chloroplast] + 0.00239724 prot_P56790 [chloroplast] + 0.00163125 prot_P60129 [chloroplast] + 0.00139477 prot_P61839 [chloroplast] + 0.00161446 prot_P62095 [chloroplast] + 0.00152104 prot_P62100 [chloroplast] + 0.00138054 prot_P62109 [chloroplast] + 0.00172321 prot_P62113 [chloroplast] => O2, oxygen [chloroplast] + 4 H+, proton [thylakoidLumen] + 2 Plastoquinol-9 [chloroplast]
   Genes: ATTanz_1_CG10500 and ATTanz_1_CG11150 and ATTanz_1_CG11260 and ATTanz_1_CG12230 and ATTanz_1_1G15490 and ATTanz_1_1G42390 and ATTanz_1_1G59910 and ATTanz_1_1G70640 and ATTanz_1_2G14190 and ATTanz_1_2G29960 and ATTanz_1_3G30260 and ATTanz_1_4G28350 and ATTanz_1_5G66040 and AtCg00070 and AtCg00080 and AtCg00220 and AtCg00270 and AtCg00300 and AtCg00550 and AtCg00560 and AtCg00570 and AtCg00580 and AtCg00690 and AtCg00700

4739. photosystem II, EC 1.10.3.9
   2 H2O, water [chloroplast] + 4 H+, proton [chloroplast] + 4 Photon [chloroplast] + 2 Plastoquinone-9 [chloroplast] + 0.00847227 prot_G00024 [chloroplast] + 0.00585607 prot_G00137 [chloroplast] + 0.00852701 prot_G00232 [chloroplast] + 0.0043989 prot_G00284 [chloroplast] + 0.00411388 prot_G00503 [chloroplast] + 0.00354605 prot_G00579 [chloroplast] + 0.00334461 prot_G00816 [chloroplast] + 0.00721216 prot_G01079 [chloroplast] + 0.0106338 prot_G01365 [chloroplast] + 0.0033811 prot_G01568 [chloroplast] + 0.0170967 prot_G01673 [chloroplast] + 0.0266649 prot_G01696 [chloroplast] + 0.0118793 prot_G01726 [chloroplast] + 0.0144323 prot_P56761 [chloroplast] + 0.00342562 prot_P56779 [chloroplast] + 0.00150243 prot_P56781 [chloroplast] + 0.0025454 prot_P56782 [chloroplast] + 0.00239724 prot_P56790 [chloroplast] + 0.00163125 prot_P60129 [chloroplast] + 0.00139477 prot_P61839 [chloroplast] + 0.00161446 prot_P62095 [chloroplast] + 0.00152104 prot_P62100 [chloroplast] + 0.00138054 prot_P62109 [chloroplast] + 0.00172321 prot_P62113 [chloroplast] => O2, oxygen [chloroplast] + 4 H+, proton [thylakoidLumen] + 2 Plastoquinol-9 [chloroplast]
   Genes: ATTanz_1_CG10040 and ATTanz_1_CG10590 and ATTanz_1_CG10940 and ATTanz_1_CG11250 and ATTanz_1_1G15490 and ATTanz_1_1G42390 and ATTanz_1_1G59910 and ATTanz_1_1G70640 and ATTanz_1_2G14190 and ATTanz_1_2G29960 and ATTanz_1_3G30260 and ATTanz_1_4G28350 and ATTanz_1_5G66040 and AtCg00070 and AtCg00080 and AtCg00220 and AtCg00270 and AtCg00300 and AtCg00550 and AtCg00560 and AtCg00570 and AtCg00580 and AtCg00690 and AtCg00700

4740. photosystem II, EC 1.10.3.9
   2 H2O, water [chloroplast] + 4 H+, proton [chloroplast] + 4 Photon [chloroplast] + 2 Plastoquinone-9 [chloroplast] + 0.00847227 prot_G00024 [chloroplast] + 0.00585607 prot_G00137 [chloroplast] + 0.00852701 prot_G00232 [chloroplast] + 0.0043989 prot_G00284 [chloroplast] + 0.00411388 prot_G00503 [chloroplast] + 0.00354605 prot_G00579 [chloroplast] + 0.00334461 prot_G00816 [chloroplast] + 0.00721216 prot_G01079 [chloroplast] + 0.0106338 prot_G01365 [chloroplast] + 0.0170967 prot_G01639 [chloroplast] + 0.0033811 prot_G01664 [chloroplast] + 0.0266649 prot_G01696 [chloroplast] + 0.0118793 prot_G01726 [chloroplast] + 0.0144323 prot_P56761 [chloroplast] + 0.00342562 prot_P56779 [chloroplast] + 0.00150243 prot_P56781 [chloroplast] + 0.0025454 prot_P56782 [chloroplast] + 0.00239724 prot_P56790 [chloroplast] + 0.00163125 prot_P60129 [chloroplast] + 0.00139477 prot_P61839 [chloroplast] + 0.00161446 prot_P62095 [chloroplast] + 0.00152104 prot_P62100 [chloroplast] + 0.00138054 prot_P62109 [chloroplast] + 0.00172321 prot_P62113 [chloroplast] => O2, oxygen [chloroplast] + 4 H+, proton [thylakoidLumen] + 2 Plastoquinol-9 [chloroplast]
   Genes: ATTanz_1_CG10040 and ATTanz_1_CG10590 and ATTanz_1_CG10930 and ATTanz_1_CG11260 and ATTanz_1_1G15490 and ATTanz_1_1G42390 and ATTanz_1_1G59910 and ATTanz_1_1G70640 and ATTanz_1_2G14190 and ATTanz_1_2G29960 and ATTanz_1_3G30260 and ATTanz_1_4G28350 and ATTanz_1_5G66040 and AtCg00070 and AtCg00080 and AtCg00220 and AtCg00270 and AtCg00300 and AtCg00550 and AtCg00560 and AtCg00570 and AtCg00580 and AtCg00690 and AtCg00700

4741. photosystem II, EC 1.10.3.9
   2 H2O, water [chloroplast] + 4 H+, proton [chloroplast] + 4 Photon [chloroplast] + 2 Plastoquinone-9 [chloroplast] + 0.00847227 prot_G00024 [chloroplast] + 0.00585607 prot_G00137 [chloroplast] + 0.00852701 prot_G00232 [chloroplast] + 0.0043989 prot_G00284 [chloroplast] + 0.00411388 prot_G00503 [chloroplast] + 0.00354605 prot_G00579 [chloroplast] + 0.00334461 prot_G00816 [chloroplast] + 0.00721216 prot_G01079 [chloroplast] + 0.0106338 prot_G01365 [chloroplast] + 0.0162694 prot_G01576 [chloroplast] + 0.0266649 prot_G01696 [chloroplast] + 0.0033811 prot_G01722 [chloroplast] + 0.0118793 prot_G01726 [chloroplast] + 0.0144323 prot_P56761 [chloroplast] + 0.00342562 prot_P56779 [chloroplast] + 0.00150243 prot_P56781 [chloroplast] + 0.0025454 prot_P56782 [chloroplast] + 0.00239724 prot_P56790 [chloroplast] + 0.00163125 prot_P60129 [chloroplast] + 0.00139477 prot_P61839 [chloroplast] + 0.00161446 prot_P62095 [chloroplast] + 0.00152104 prot_P62100 [chloroplast] + 0.00138054 prot_P62109 [chloroplast] + 0.00172321 prot_P62113 [chloroplast] => O2, oxygen [chloroplast] + 4 H+, proton [thylakoidLumen] + 2 Plastoquinol-9 [chloroplast]
   Genes: ATTanz_1_CG10040 and ATTanz_1_CG10590 and ATTanz_1_CG10730 and ATTanz_1_CG11460 and ATTanz_1_1G15490 and ATTanz_1_1G42390 and ATTanz_1_1G59910 and ATTanz_1_1G70640 and ATTanz_1_2G14190 and ATTanz_1_2G29960 and ATTanz_1_3G30260 and ATTanz_1_4G28350 and ATTanz_1_5G66040 and AtCg00070 and AtCg00080 and AtCg00220 and AtCg00270 and AtCg00300 and AtCg00550 and AtCg00560 and AtCg00570 and AtCg00580 and AtCg00690 and AtCg00700

4742. photosystem II, EC 1.10.3.9
   2 H2O, water [chloroplast] + 4 H+, proton [chloroplast] + 4 Photon [chloroplast] + 2 Plastoquinone-9 [chloroplast] + 0.00847227 prot_G00024 [chloroplast] + 0.00585607 prot_G00137 [chloroplast] + 0.00852701 prot_G00232 [chloroplast] + 0.0043989 prot_G00284 [chloroplast] + 0.00411388 prot_G00503 [chloroplast] + 0.00354605 prot_G00579 [chloroplast] + 0.00334461 prot_G00816 [chloroplast] + 0.00721216 prot_G01079 [chloroplast] + 0.0106338 prot_G01365 [chloroplast] + 0.0033811 prot_G01568 [chloroplast] + 0.0118793 prot_G01589 [chloroplast] + 0.0170967 prot_G01601 [chloroplast] + 0.0266649 prot_G01698 [chloroplast] + 0.0144323 prot_P56761 [chloroplast] + 0.00342562 prot_P56779 [chloroplast] + 0.00150243 prot_P56781 [chloroplast] + 0.0025454 prot_P56782 [chloroplast] + 0.00239724 prot_P56790 [chloroplast] + 0.00163125 prot_P60129 [chloroplast] + 0.00139477 prot_P61839 [chloroplast] + 0.00161446 prot_P62095 [chloroplast] + 0.00152104 prot_P62100 [chloroplast] + 0.00138054 prot_P62109 [chloroplast] + 0.00172321 prot_P62113 [chloroplast] => O2, oxygen [chloroplast] + 4 H+, proton [thylakoidLumen] + 2 Plastoquinol-9 [chloroplast]
   Genes: ATTanz_1_CG10300 and ATTanz_1_CG10540 and ATTanz_1_CG10940 and ATTanz_1_CG11030 and ATTanz_1_1G15490 and ATTanz_1_1G42390 and ATTanz_1_1G59910 and ATTanz_1_1G70640 and ATTanz_1_2G14190 and ATTanz_1_2G29960 and ATTanz_1_3G30260 and ATTanz_1_4G28350 and ATTanz_1_5G66040 and AtCg00070 and AtCg00080 and AtCg00220 and AtCg00270 and AtCg00300 and AtCg00550 and AtCg00560 and AtCg00570 and AtCg00580 and AtCg00690 and AtCg00700

4743. photosystem II, EC 1.10.3.9
   2 H2O, water [chloroplast] + 4 H+, proton [chloroplast] + 4 Photon [chloroplast] + 2 Plastoquinone-9 [chloroplast] + 0.00847227 prot_G00024 [chloroplast] + 0.00585607 prot_G00137 [chloroplast] + 0.00852701 prot_G00232 [chloroplast] + 0.0043989 prot_G00284 [chloroplast] + 0.00411388 prot_G00503 [chloroplast] + 0.00354605 prot_G00579 [chloroplast] + 0.00334461 prot_G00816 [chloroplast] + 0.00721216 prot_G01079 [chloroplast] + 0.0106338 prot_G01365 [chloroplast] + 0.0118793 prot_G01589 [chloroplast] + 0.0033811 prot_G01636 [chloroplast] + 0.0170967 prot_G01639 [chloroplast] + 0.0266649 prot_G01698 [chloroplast] + 0.0144323 prot_P56761 [chloroplast] + 0.00342562 prot_P56779 [chloroplast] + 0.00150243 prot_P56781 [chloroplast] + 0.0025454 prot_P56782 [chloroplast] + 0.00239724 prot_P56790 [chloroplast] + 0.00163125 prot_P60129 [chloroplast] + 0.00139477 prot_P61839 [chloroplast] + 0.00161446 prot_P62095 [chloroplast] + 0.00152104 prot_P62100 [chloroplast] + 0.00138054 prot_P62109 [chloroplast] + 0.00172321 prot_P62113 [chloroplast] => O2, oxygen [chloroplast] + 4 H+, proton [thylakoidLumen] + 2 Plastoquinol-9 [chloroplast]
   Genes: ATTanz_1_CG10300 and ATTanz_1_CG10540 and ATTanz_1_CG10930 and ATTanz_1_CG11040 and ATTanz_1_1G15490 and ATTanz_1_1G42390 and ATTanz_1_1G59910 and ATTanz_1_1G70640 and ATTanz_1_2G14190 and ATTanz_1_2G29960 and ATTanz_1_3G30260 and ATTanz_1_4G28350 and ATTanz_1_5G66040 and AtCg00070 and AtCg00080 and AtCg00220 and AtCg00270 and AtCg00300 and AtCg00550 and AtCg00560 and AtCg00570 and AtCg00580 and AtCg00690 and AtCg00700

4744. photosystem II, EC 1.10.3.9
   2 H2O, water [chloroplast] + 4 H+, proton [chloroplast] + 4 Photon [chloroplast] + 2 Plastoquinone-9 [chloroplast] + 0.00847227 prot_G00024 [chloroplast] + 0.00585607 prot_G00137 [chloroplast] + 0.00852701 prot_G00232 [chloroplast] + 0.0043989 prot_G00284 [chloroplast] + 0.00411388 prot_G00503 [chloroplast] + 0.00354605 prot_G00579 [chloroplast] + 0.00334461 prot_G00816 [chloroplast] + 0.00721216 prot_G01079 [chloroplast] + 0.0106338 prot_G01365 [chloroplast] + 0.0033811 prot_G01636 [chloroplast] + 0.0118793 prot_G01706 [chloroplast] + 0.0170967 prot_G01717 [chloroplast] + 0.014829 prot_G01779 [chloroplast] + 0.0144323 prot_P56761 [chloroplast] + 0.00342562 prot_P56779 [chloroplast] + 0.00150243 prot_P56781 [chloroplast] + 0.0025454 prot_P56782 [chloroplast] + 0.00239724 prot_P56790 [chloroplast] + 0.00163125 prot_P60129 [chloroplast] + 0.00139477 prot_P61839 [chloroplast] + 0.00161446 prot_P62095 [chloroplast] + 0.00152104 prot_P62100 [chloroplast] + 0.00138054 prot_P62109 [chloroplast] + 0.00172321 prot_P62113 [chloroplast] => O2, oxygen [chloroplast] + 4 H+, proton [thylakoidLumen] + 2 Plastoquinol-9 [chloroplast]
   Genes: ATTanz_1_CG10190 and ATTanz_1_CG10430 and ATTanz_1_CG11040 and ATTanz_1_CG11150 and ATTanz_1_1G15490 and ATTanz_1_1G42390 and ATTanz_1_1G59910 and ATTanz_1_1G70640 and ATTanz_1_2G14190 and ATTanz_1_2G29960 and ATTanz_1_3G30260 and ATTanz_1_4G28350 and ATTanz_1_5G66040 and AtCg00070 and AtCg00080 and AtCg00220 and AtCg00270 and AtCg00300 and AtCg00550 and AtCg00560 and AtCg00570 and AtCg00580 and AtCg00690 and AtCg00700

4745. photosystem II, EC 1.10.3.9
   2 H2O, water [chloroplast] + 4 H+, proton [chloroplast] + 4 Photon [chloroplast] + 2 Plastoquinone-9 [chloroplast] + 0.00847227 prot_G00024 [chloroplast] + 0.00585607 prot_G00137 [chloroplast] + 0.00852701 prot_G00232 [chloroplast] + 0.0043989 prot_G00284 [chloroplast] + 0.00411388 prot_G00503 [chloroplast] + 0.00354605 prot_G00579 [chloroplast] + 0.00334461 prot_G00816 [chloroplast] + 0.00721216 prot_G01079 [chloroplast] + 0.0106338 prot_G01365 [chloroplast] + 0.0170967 prot_G01601 [chloroplast] + 0.0118793 prot_G01706 [chloroplast] + 0.0033811 prot_G01740 [chloroplast] + 0.014829 prot_G01779 [chloroplast] + 0.0144323 prot_P56761 [chloroplast] + 0.00342562 prot_P56779 [chloroplast] + 0.00150243 prot_P56781 [chloroplast] + 0.0025454 prot_P56782 [chloroplast] + 0.00239724 prot_P56790 [chloroplast] + 0.00163125 prot_P60129 [chloroplast] + 0.00139477 prot_P61839 [chloroplast] + 0.00161446 prot_P62095 [chloroplast] + 0.00152104 prot_P62100 [chloroplast] + 0.00138054 prot_P62109 [chloroplast] + 0.00172321 prot_P62113 [chloroplast] => O2, oxygen [chloroplast] + 4 H+, proton [thylakoidLumen] + 2 Plastoquinol-9 [chloroplast]
   Genes: ATTanz_1_CG10190 and ATTanz_1_CG10430 and ATTanz_1_CG11030 and ATTanz_1_CG11160 and ATTanz_1_1G15490 and ATTanz_1_1G42390 and ATTanz_1_1G59910 and ATTanz_1_1G70640 and ATTanz_1_2G14190 and ATTanz_1_2G29960 and ATTanz_1_3G30260 and ATTanz_1_4G28350 and ATTanz_1_5G66040 and AtCg00070 and AtCg00080 and AtCg00220 and AtCg00270 and AtCg00300 and AtCg00550 and AtCg00560 and AtCg00570 and AtCg00580 and AtCg00690 and AtCg00700

4746. photosystem II, EC 1.10.3.9
   2 H2O, water [chloroplast] + 4 H+, proton [chloroplast] + 4 Photon [chloroplast] + 2 Plastoquinone-9 [chloroplast] + 0.00847227 prot_G00024 [chloroplast] + 0.00585607 prot_G00137 [chloroplast] + 0.00852701 prot_G00232 [chloroplast] + 0.0043989 prot_G00284 [chloroplast] + 0.00411388 prot_G00503 [chloroplast] + 0.00354605 prot_G00579 [chloroplast] + 0.00334461 prot_G00816 [chloroplast] + 0.00721216 prot_G01079 [chloroplast] + 0.0106338 prot_G01365 [chloroplast] + 0.0033811 prot_G01568 [chloroplast] + 0.0170967 prot_G01673 [chloroplast] + 0.0118793 prot_G01706 [chloroplast] + 0.014829 prot_G01779 [chloroplast] + 0.0144323 prot_P56761 [chloroplast] + 0.00342562 prot_P56779 [chloroplast] + 0.00150243 prot_P56781 [chloroplast] + 0.0025454 prot_P56782 [chloroplast] + 0.00239724 prot_P56790 [chloroplast] + 0.00163125 prot_P60129 [chloroplast] + 0.00139477 prot_P61839 [chloroplast] + 0.00161446 prot_P62095 [chloroplast] + 0.00152104 prot_P62100 [chloroplast] + 0.00138054 prot_P62109 [chloroplast] + 0.00172321 prot_P62113 [chloroplast] => O2, oxygen [chloroplast] + 4 H+, proton [thylakoidLumen] + 2 Plastoquinol-9 [chloroplast]
   Genes: ATTanz_1_CG10190 and ATTanz_1_CG10430 and ATTanz_1_CG10940 and ATTanz_1_CG11250 and ATTanz_1_1G15490 and ATTanz_1_1G42390 and ATTanz_1_1G59910 and ATTanz_1_1G70640 and ATTanz_1_2G14190 and ATTanz_1_2G29960 and ATTanz_1_3G30260 and ATTanz_1_4G28350 and ATTanz_1_5G66040 and AtCg00070 and AtCg00080 and AtCg00220 and AtCg00270 and AtCg00300 and AtCg00550 and AtCg00560 and AtCg00570 and AtCg00580 and AtCg00690 and AtCg00700

4747. photosystem II, EC 1.10.3.9
   2 H2O, water [chloroplast] + 4 H+, proton [chloroplast] + 4 Photon [chloroplast] + 2 Plastoquinone-9 [chloroplast] + 0.00847227 prot_G00024 [chloroplast] + 0.00585607 prot_G00137 [chloroplast] + 0.00852701 prot_G00232 [chloroplast] + 0.0043989 prot_G00284 [chloroplast] + 0.00411388 prot_G00503 [chloroplast] + 0.00354605 prot_G00579 [chloroplast] + 0.00334461 prot_G00816 [chloroplast] + 0.00721216 prot_G01079 [chloroplast] + 0.0106338 prot_G01365 [chloroplast] + 0.0170967 prot_G01639 [chloroplast] + 0.0033811 prot_G01664 [chloroplast] + 0.0118793 prot_G01706 [chloroplast] + 0.014829 prot_G01779 [chloroplast] + 0.0144323 prot_P56761 [chloroplast] + 0.00342562 prot_P56779 [chloroplast] + 0.00150243 prot_P56781 [chloroplast] + 0.0025454 prot_P56782 [chloroplast] + 0.00239724 prot_P56790 [chloroplast] + 0.00163125 prot_P60129 [chloroplast] + 0.00139477 prot_P61839 [chloroplast] + 0.00161446 prot_P62095 [chloroplast] + 0.00152104 prot_P62100 [chloroplast] + 0.00138054 prot_P62109 [chloroplast] + 0.00172321 prot_P62113 [chloroplast] => O2, oxygen [chloroplast] + 4 H+, proton [thylakoidLumen] + 2 Plastoquinol-9 [chloroplast]
   Genes: ATTanz_1_CG10190 and ATTanz_1_CG10430 and ATTanz_1_CG10930 and ATTanz_1_CG11260 and ATTanz_1_1G15490 and ATTanz_1_1G42390 and ATTanz_1_1G59910 and ATTanz_1_1G70640 and ATTanz_1_2G14190 and ATTanz_1_2G29960 and ATTanz_1_3G30260 and ATTanz_1_4G28350 and ATTanz_1_5G66040 and AtCg00070 and AtCg00080 and AtCg00220 and AtCg00270 and AtCg00300 and AtCg00550 and AtCg00560 and AtCg00570 and AtCg00580 and AtCg00690 and AtCg00700

4748. photosystem II, EC 1.10.3.9
   2 H2O, water [chloroplast] + 4 H+, proton [chloroplast] + 4 Photon [chloroplast] + 2 Plastoquinone-9 [chloroplast] + 0.00847227 prot_G00024 [chloroplast] + 0.00585607 prot_G00137 [chloroplast] + 0.00852701 prot_G00232 [chloroplast] + 0.0043989 prot_G00284 [chloroplast] + 0.00411388 prot_G00503 [chloroplast] + 0.00354605 prot_G00579 [chloroplast] + 0.00334461 prot_G00816 [chloroplast] + 0.00721216 prot_G01079 [chloroplast] + 0.0106338 prot_G01365 [chloroplast] + 0.0162694 prot_G01576 [chloroplast] + 0.0118793 prot_G01706 [chloroplast] + 0.0033811 prot_G01722 [chloroplast] + 0.014829 prot_G01779 [chloroplast] + 0.0144323 prot_P56761 [chloroplast] + 0.00342562 prot_P56779 [chloroplast] + 0.00150243 prot_P56781 [chloroplast] + 0.0025454 prot_P56782 [chloroplast] + 0.00239724 prot_P56790 [chloroplast] + 0.00163125 prot_P60129 [chloroplast] + 0.00139477 prot_P61839 [chloroplast] + 0.00161446 prot_P62095 [chloroplast] + 0.00152104 prot_P62100 [chloroplast] + 0.00138054 prot_P62109 [chloroplast] + 0.00172321 prot_P62113 [chloroplast] => O2, oxygen [chloroplast] + 4 H+, proton [thylakoidLumen] + 2 Plastoquinol-9 [chloroplast]
   Genes: ATTanz_1_CG10190 and ATTanz_1_CG10430 and ATTanz_1_CG10730 and ATTanz_1_CG11460 and ATTanz_1_1G15490 and ATTanz_1_1G42390 and ATTanz_1_1G59910 and ATTanz_1_1G70640 and ATTanz_1_2G14190 and ATTanz_1_2G29960 and ATTanz_1_3G30260 and ATTanz_1_4G28350 and ATTanz_1_5G66040 and AtCg00070 and AtCg00080 and AtCg00220 and AtCg00270 and AtCg00300 and AtCg00550 and AtCg00560 and AtCg00570 and AtCg00580 and AtCg00690 and AtCg00700

4749. photosystem II, EC 1.10.3.9
   2 H2O, water [chloroplast] + 4 H+, proton [chloroplast] + 4 Photon [chloroplast] + 2 Plastoquinone-9 [chloroplast] + 0.00847227 prot_G00024 [chloroplast] + 0.00585607 prot_G00137 [chloroplast] + 0.00852701 prot_G00232 [chloroplast] + 0.0043989 prot_G00284 [chloroplast] + 0.00411388 prot_G00503 [chloroplast] + 0.00354605 prot_G00579 [chloroplast] + 0.00334461 prot_G00816 [chloroplast] + 0.00721216 prot_G01079 [chloroplast] + 0.0106338 prot_G01365 [chloroplast] + 0.0266649 prot_G01696 [chloroplast] + 0.0170967 prot_G01717 [chloroplast] + 0.0033811 prot_G01740 [chloroplast] + 0.0118793 prot_G01761 [chloroplast] + 0.0144323 prot_P56761 [chloroplast] + 0.00342562 prot_P56779 [chloroplast] + 0.00150243 prot_P56781 [chloroplast] + 0.0025454 prot_P56782 [chloroplast] + 0.00239724 prot_P56790 [chloroplast] + 0.00163125 prot_P60129 [chloroplast] + 0.00139477 prot_P61839 [chloroplast] + 0.00161446 prot_P62095 [chloroplast] + 0.00152104 prot_P62100 [chloroplast] + 0.00138054 prot_P62109 [chloroplast] + 0.00172321 prot_P62113 [chloroplast] => O2, oxygen [chloroplast] + 4 H+, proton [thylakoidLumen] + 2 Plastoquinol-9 [chloroplast]
   Genes: ATTanz_1_CG10590 and ATTanz_1_CG11150 and ATTanz_1_CG11160 and ATTanz_1_CG12230 and ATTanz_1_1G15490 and ATTanz_1_1G42390 and ATTanz_1_1G59910 and ATTanz_1_1G70640 and ATTanz_1_2G14190 and ATTanz_1_2G29960 and ATTanz_1_3G30260 and ATTanz_1_4G28350 and ATTanz_1_5G66040 and AtCg00070 and AtCg00080 and AtCg00220 and AtCg00270 and AtCg00300 and AtCg00550 and AtCg00560 and AtCg00570 and AtCg00580 and AtCg00690 and AtCg00700